blankName (saracardoso/Metabolic_Models): Drug metabolism (part 1 of 4)
Organism: Homo sapiens
572 reactions and 55 genes.

1. uptake of 1-OH-midazolam-glucuronide into hepatocytes (MAR12336)
   1'-OH-midazolam-glucuronide [extracellular] => 1'-OH-midazolam-glucuronide [cytosol]
   Evidence: PMID 17498391 Closed in the default model.

2. beta oxidation of 3-S-hydroxy-pravastatin-CoA to tatranor-CoA derivative in hepatocytes, mitochondria (MAR12371), EC 1.3.99.-, 4.2.1.17, 1.1.1.211, 2.3.1.16
   2 CoA + 2 FAD + 2 H2O + 2 NAD+ + 3'-S-hydroxy-pravastatin-CoA => 2 acetyl-CoA + 2 FADH2 + 2 H+ + 2 NADH + O2 + 3'-S-hydroxy-pravastatin-tetranor-CoA  (mitochondria)
   Genes: ACADVL or HADHA or HADHB
   Evidence: PMID 1680649

3. 3HPVSTETCOAitm (MAR12897)
   3'-S-hydroxy-pravastatin-tetranor-CoA [mitochondria] <=> 3'-S-hydroxy-pravastatin-tetranor-CoA [cytosol]

4. 3HPVSTEThc (MAR12992)
   H2O + 3'-S-hydroxy-pravastatin-tetranor-CoA => CoA + H+ + 3'-S-hydroxy-pravastatin-tetranor  (cytosol)

5. efflux of 3-S-hydroxy-pravastatin-tetranor into bile (MAR12373)
   ATP [cytosol] + H2O [cytosol] + 3'-S-hydroxy-pravastatin-tetranor [cytosol] => ADP [cytosol] + H+ [cytosol] + Pi [cytosol] + 3'-S-hydroxy-pravastatin-tetranor [extracellular]
   Genes: ABCC2 or ABCB11 or ABCG2
   Evidence: PMID 16714062, 17177112 Closed in the default model.

6. exit of 3-S-hydroxy-pravastatin-tetranor into hepatic vein (MAR12374)
   3'-S-hydroxy-pravastatin-tetranor [cytosol] <=> 3'-S-hydroxy-pravastatin-tetranor [extracellular]
   Evidence: PMID 1680649, 11192473, 9804052, 16714062, 18563955

7. formation of 3-methoxy-acetaminophen in hepatocytes (MAR12386)
   SAM + 3-hydroxy-acetaminophen => H+ + SAH + 3-methoxy-acetaminophen  (cytosol)
   Evidence: PMID 6705983, 3936286, 12418493 Closed in the default model.

8. sulphation of 3-methoxy-acetaminophen in hepatocytes (MAR12836)
   PAPS + SAH + 3-methoxy-acetaminophen => PAP + SAM + sulphate-conjugate-3-methoxy-acetaminophen  (cytosol)
   Evidence: PMID 1026559, 11215692 Closed in the default model.

9. efflux of sulphate-conjugate-3-methoxy-acetaminophen into hepatic vein (MAR12837)
   ATP [cytosol] + H2O [cytosol] + sulphate-conjugate-3-methoxy-acetaminophen [cytosol] => ADP [cytosol] + H+ [cytosol] + Pi [cytosol] + sulphate-conjugate-3-methoxy-acetaminophen [extracellular]
   Evidence: PMID 1026559, 11215692 Closed in the default model.

10. 3MEACMPitr (MAR12901)
   3-methoxy-acetaminophen [cytosol] => 3-methoxy-acetaminophen [endoplasmic reticulum] Closed in the default model.

11. glucuronidation of 3-methoxy-acetaminophen in hepatocytes (MAR12728), EC 2.4.1.17
   SAH + UDP-glucuronate + 3-methoxy-acetaminophen => SAM + UDP + glucuronide-conjugate of 3-methoxy-acetaminophen  (endoplasmic reticulum)
   Genes: UGT1A6 or UGT1A9 or UGT1A1
   Evidence: PMID 1026559, 11215692 Closed in the default model.

12. efflux of 3-OH-acetaminophen into hepatic vein (MAR12388)
   ATP [cytosol] + H2O [cytosol] + 3-hydroxy-acetaminophen [cytosol] => ADP [cytosol] + H+ [cytosol] + Pi [cytosol] + 3-hydroxy-acetaminophen [extracellular]
   Evidence: PMID 1026559, 11215692 Closed in the default model.

13. oxidation of 3-alpha-iso-pravastatin to 5,6-epoxy-3-alpha-iso-pravastatin in hepatocytes (MAR12409), EC 1.14.13.-
   H+ + NADPH + O2 + 3-alpha-iso-pravastatin => H2O + NADP+ + 5,6-epoxy-3-alpha-iso-pravastatin  (endoplasmic reticulum)
   Genes: CYP3A4
   Evidence: PMID 9929499, 1680649, 9804052, 11192474 Closed in the default model.

14. 56EPPVSitr (MAR12909)
   5,6-epoxy-3-alpha-iso-pravastatin [endoplasmic reticulum] => 5,6-epoxy-3-alpha-iso-pravastatin [cytosol] Closed in the default model.

15. efflux of 5,6-epoxy-3-alpha-iso-pravastatin into bile (MAR12410)
   ATP [cytosol] + H2O [cytosol] + 5,6-epoxy-3-alpha-iso-pravastatin [cytosol] => ADP [cytosol] + H+ [cytosol] + Pi [cytosol] + 5,6-epoxy-3-alpha-iso-pravastatin [extracellular]
   Genes: ABCC2 or ABCB11 or ABCG2
   Evidence: PMID 16714062, 17177112 Closed in the default model.

16. exit of 5,6-epoxy-3-alpha-iso-pravastatin into hepatic vein (MAR12411)
   5,6-epoxy-3-alpha-iso-pravastatin [cytosol] => 5,6-epoxy-3-alpha-iso-pravastatin [extracellular]
   Evidence: PMID 1680649, 11192473, 9804052, 16714062, 18563955 Closed in the default model.

17. exit of 5-hydroxy-fluvastatin-glucuronide into hepatic vein for excretion in urine (MAR12413)
   5-hydroxy-fluvastatin-glucuronide [cytosol] => 5-hydroxy-fluvastatin-glucuronide [extracellular]
   Evidence: PMID 8104114, 11368292 Closed in the default model.

18. conversion of 6-beta-carboxy simvastatin lactone to acid form (MAR12425), EC 3.1.1.2
   H2O + 6'-beta-carboxy-simvastatin-lactone form => H+ + 6'-beta-carboxy-simvastatin-acid form  (cytosol)
   Genes: PON3
   Evidence: PMID 1976071, 9321523 Closed in the default model.

19. efflux of 6-beta-carboxy-simvastatin-acid form into bile (MAR12426)
   ATP [cytosol] + H2O [cytosol] + 6'-beta-carboxy-simvastatin-acid form [cytosol] => ADP [cytosol] + H+ [cytosol] + Pi [cytosol] + 6'-beta-carboxy-simvastatin-acid form [extracellular] Closed in the default model.

20. uptake of 6-beta-hydroxy-lovastatin by hepatocytes (MAR12433)
   6'-beta-hydroxy-lovastatin lactone form [extracellular] <=> 6'-beta-hydroxy-lovastatin lactone form [cytosol]
   Evidence: PMID 16714062, 19785645

21. conversion of lactone form of 6-beta-hydroxy-lovastatin to acid form (MAR12432), EC 3.1.1.2
   H2O + 6'-beta-hydroxy-lovastatin lactone form => H+ + 6'-beta-hydroxy-lovastatin-acid form  (cytosol)
   Genes: PON3
   Evidence: PMID 7905377

22. acid catalyzed rearrangement of 6-beta-hydroxy-lovastatin-acid form (MAR12753)
   6'-beta-hydroxy-lovastatin-acid form => 3'-hydroxy-iso-delta-4',5'-hydroxy acid form of lovastatin  (cytosol)
   Evidence: PMID 7905377

23. release of 3-hydroxy-iso-delta-4,5-hydroxy acid form of lovastatin into bile (MAR12754)
   ATP [cytosol] + H2O [cytosol] + 3'-hydroxy-iso-delta-4',5'-hydroxy acid form of lovastatin [cytosol] => ADP [cytosol] + H+ [cytosol] + Pi [cytosol] + 3'-hydroxy-iso-delta-4',5'-hydroxy acid form of lovastatin [extracellular]
   Genes: ABCB1

24. conversion of 6-beta-hydroxy-methyl simvastatin lactone to acid form (MAR12434), EC 3.1.1.2
   H2O + 6'-beta-hydroxy-methyl-simvastatin-lactone form => H+ + 6'-beta-hydroxy-methyl-simvastatin-acid form  (cytosol)
   Genes: PON3
   Evidence: PMID 1976071, 9321523 Closed in the default model.

25. efflux of 6-beta-hydroxy-methyl-simvastatin-acid into bile (MAR12435)
   ATP [cytosol] + H2O [cytosol] + 6'-beta-hydroxy-methyl-simvastatin-acid form [cytosol] => ADP [cytosol] + H+ [cytosol] + Pi [cytosol] + 6'-beta-hydroxy-methyl-simvastatin-acid form [extracellular] Closed in the default model.

26. uptake of 6-exomethylene-lovastatin by hepatocytes (MAR12442)
   6'-exomethylene-lovastatin lactone form [extracellular] <=> 6'-exomethylene-lovastatin lactone form [cytosol]
   Evidence: PMID 16714062, 19785645

27. conversion of lactone form of 6-exomethylene-lovastatin to acid form (MAR12440), EC 3.1.1.2
   H2O + 6'-exomethylene-lovastatin lactone form => H+ + 6'-exomethylene-lovastatin-acid form  (cytosol)
   Genes: PON3
   Evidence: PMID 9929499, 15772423, 1929403

28. release of 6-exomethylene-lovastatin-acid form into bile (MAR12441)
   ATP [cytosol] + H2O [cytosol] + 6'-exomethylene-lovastatin-acid form [cytosol] => ADP [cytosol] + H+ [cytosol] + Pi [cytosol] + 6'-exomethylene-lovastatin-acid form [extracellular]
   Genes: ABCB1

29. exit of 6-hydroxy-fluvastatin-glucuronide into hepatic vein for excretion in urine (MAR12445)
   6-hydroxy-fluvastatin-glucuronide [cytosol] => 6-hydroxy-fluvastatin-glucuronide [extracellular]
   Evidence: PMID 8104114, 11368292 Closed in the default model.

30. efflux of 6-hydroxy-fluvastatin into bile for excretion into faeces (MAR12447)
   ATP [cytosol] + H2O [cytosol] + 6-hydroxy-fluvastatin [cytosol] => ADP [cytosol] + H+ [cytosol] + Pi [cytosol] + 6-hydroxy-fluvastatin [extracellular] Closed in the default model.

31. oxidation of 3-alpha-iso-pravastatin to 7-hydroxy-3-alpha-iso-pravastatin in hepatocytes (MAR12457), EC 1.14.13.-
   H+ + NADPH + O2 + 3-alpha-iso-pravastatin => H2O + NADP+ + 7-hydroxy-3-alpha-iso-pravastatin  (endoplasmic reticulum)
   Genes: CYP3A4
   Evidence: PMID 9929499, 1680649, 9804052, 11192474 Closed in the default model.

32. 7HPVSitr (MAR12925)
   7-hydroxy-3-alpha-iso-pravastatin [endoplasmic reticulum] => 7-hydroxy-3-alpha-iso-pravastatin [cytosol] Closed in the default model.

33. efflux of 7-hydroxy-3-alpha-iso-pravastatin into bile (MAR12458)
   ATP [cytosol] + H2O [cytosol] + 7-hydroxy-3-alpha-iso-pravastatin [cytosol] => ADP [cytosol] + H+ [cytosol] + Pi [cytosol] + 7-hydroxy-3-alpha-iso-pravastatin [extracellular]
   Genes: ABCC2 or ABCB11 or ABCG2
   Evidence: PMID 16714062, 17177112 Closed in the default model.

34. exit of 7-hydroxy-3-alpha-iso-pravastatin into hepatic vein (MAR12459)
   7-hydroxy-3-alpha-iso-pravastatin [cytosol] => 7-hydroxy-3-alpha-iso-pravastatin [extracellular]
   Evidence: PMID 1680649, 11192473, 9804052, 16714062, 18563955 Closed in the default model.

35. uptake of allopurinol by the enterocytes (MAR12460)
   H+ [extracellular] + allopurinol [extracellular] => H+ [cytosol] + allopurinol [cytosol]
   Genes: SLC28A3
   Evidence: PMID 17655371 Closed in the default model.

36. oxidation of allopurinol to oxypurinol in hepatocytes (MAR12472), EC 1.17.3.2, 1.2.3.1
   H2O + O2 + allopurinol => H2O2 + oxypurinol  (cytosol)
   Genes: AOX1 or XDH
   Evidence: PMID 17655371

37. conjugation of oxypurinol to oxypurinol-1-riboside (MAR12802)
   oxypurinol + udp-ribose => H+ + UDP + oxypurinol-1-riboside  (cytosol)
   Evidence: PMID 17655371 Closed in the default model.

38. release of oxypurinol-1-riboside into hepatic vein (MAR12804)
   oxypurinol-1-riboside [cytosol] => oxypurinol-1-riboside [extracellular]
   Evidence: PMID 17655371 Closed in the default model.

39. conjugation of oxypurinol to oxypurinol-7-riboside (MAR12803)
   oxypurinol + udp-ribose => H+ + UDP + oxypurinol-7-riboside  (cytosol)
   Evidence: PMID 17655371 Closed in the default model.

40. release of oxypurinol-7-riboside into hepatic vein (MAR12805)
   oxypurinol-7-riboside [cytosol] => oxypurinol-7-riboside [extracellular]
   Evidence: PMID 17655371 Closed in the default model.

41. release of oxypurinol into portal blood (MAR12807)
   H+ [cytosol] + oxypurinol [cytosol] <=> H+ [extracellular] + oxypurinol [extracellular]
   Evidence: PMID 17655371

42. uptake of oxypurinol by hepatocytes (MAR12806)
   oxypurinol [extracellular] => oxypurinol [cytosol]
   Genes: SLC22A7
   Evidence: PMID 17655371 Closed in the default model.

43. uptake of allopurinol by the hepatocytes (MAR12473)
   allopurinol [extracellular] <=> allopurinol [cytosol]
   Genes: SLC22A7
   Evidence: PMID 17655371

44. uptake of allopurinol by the enterocytes (MAR12471)
   Na+ [extracellular] + allopurinol [extracellular] => Na+ [cytosol] + allopurinol [cytosol]
   Genes: SLC28A2 or SLC28A1 or SLC28A3
   Evidence: PMID 14625347, 17722647 Closed in the default model.

45. efflux of AM1Ac-cyclosporine into hepatic vein (MAR12480)
   AM1Ac (cyclosporine) [cytosol] => AM1Ac (cyclosporine) [extracellular]
   Evidence: PMID 1788988, 8361996, 8595701, 3276417 Closed in the default model.

46. efflux of AM1c-glucuronide into bile (MAR12496)
   ATP [cytosol] + H2O [cytosol] + AM1c-glucuronide (cyclosporine) [cytosol] => ADP [cytosol] + H+ [cytosol] + Pi [cytosol] + AM1c-glucuronide (cyclosporine) [extracellular]
   Evidence: PMID 8361996, 8595701, 3276417, 1788988 Closed in the default model.

47. release of S-carboxy ibuprofen glucuronide into hepatic vein (MAR12526)
   S-carboxy ibuprofen glucuronide [cytosol] => S-carboxy ibuprofen glucuronide [extracellular]
   Evidence: PMID 9515184 Closed in the default model.

48. de-lactonization of cerivastatin-M31 to cerivastatin-M23 in hepatocytes (MAR12561)
   H+ + H2O + SAH + cerivastatin-M31 => SAM + cerivastatin-M23  (cytosol)
   Evidence: PMID 9172950, 11950779, 15801541 Closed in the default model.

49. efflux of cerivastatin-M23 into bile (MAR12545)
   ATP [cytosol] + H2O [cytosol] + cerivastatin-M23 [cytosol] => ADP [cytosol] + H+ [cytosol] + Pi [cytosol] + cerivastatin-M23 [extracellular]
   Genes: ABCG2 Closed in the default model.

50. exit of cerivastatin-M23 into hepatic vein (MAR12546)
   cerivastatin-M23 [cytosol] => cerivastatin-M23 [extracellular]
   Evidence: PMID 10976657 Closed in the default model.

51. exit of deoxy-fluvastatin-dinor into hepatic vein for excretion in urine (MAR12563)
   deoxy-fluvastatin-dinor [cytosol] => deoxy-fluvastatin-dinor [extracellular]
   Evidence: PMID 8104114, 11368292 Closed in the default model.

52. efflux of N-desisopropyl-fluvastatin into bile for excretion into faeces (MAR12565)
   ATP [cytosol] + H2O [cytosol] + N-desisopropyl-fluvastatin [cytosol] => ADP [cytosol] + H+ [cytosol] + Pi [cytosol] + N-desisopropyl-fluvastatin [extracellular] Closed in the default model.

53. efflux of 31-O-Desmethyl,19-Hydroxy,37, 39-Epoxy-tacrolimus into bile (MAR12573)
   ATP [cytosol] + H2O [cytosol] + 31-O-Desmethyl,19-Hydroxy,37, 39-Epoxy-tacrolimus [cytosol] => ADP [cytosol] + H+ [cytosol] + Pi [cytosol] + 31-O-Desmethyl,19-Hydroxy,37, 39-Epoxy-tacrolimus [extracellular]
   Evidence: PMID 10348790, 17965516, 12190331, 7534100 Closed in the default model.

54. exit of 31-O-Desmethyl,19-Hydroxy,37, 39-Epoxy-tacrolimus into hepatic vein (MAR12574)
   31-O-Desmethyl,19-Hydroxy,37, 39-Epoxy-tacrolimus [cytosol] => 31-O-Desmethyl,19-Hydroxy,37, 39-Epoxy-tacrolimus [extracellular]
   Evidence: PMID 10348790, 17965516, 12190331, 7534100 Closed in the default model.

55. exit of des-isopropyl-dihydro-fluvastatin-tetranor-glucuronide into hepatic vein for excretion in urine (MAR12722)
   des-isopropyl-dihydro-fluvastatin-tetranor-glucuronide [cytosol] => des-isopropyl-dihydro-fluvastatin-tetranor-glucuronide [extracellular]
   Evidence: PMID 8104114, 11368292 Closed in the default model.

56. exit of des-isopropyl-dihydro-fluvastatin-tetranor into hepatic vein for excretion in urine (MAR12723)
   des-isopropyl-dihydro-fluvastatin-tetranor [cytosol] => des-isopropyl-dihydro-fluvastatin-tetranor [extracellular]
   Evidence: PMID 8104114, 11368292 Closed in the default model.

57. efflux of glucuronide-conjugate of 3-methoxy-acetaminophen into hepatic vein (MAR12729)
   ATP [cytosol] + H2O [cytosol] + glucuronide-conjugate of 3-methoxy-acetaminophen [cytosol] => ADP [cytosol] + H+ [cytosol] + Pi [cytosol] + glucuronide-conjugate of 3-methoxy-acetaminophen [extracellular]
   Evidence: PMID 1026559, 11215692 Closed in the default model.

58. efflux of glucuronide-thiomethyl-acetaminophen conjugate into hepatic vein (MAR12733)
   ATP [cytosol] + H2O [cytosol] + glucuronide-thiomethyl-acetaminophen conjugate [cytosol] => ADP [cytosol] + H+ [cytosol] + Pi [cytosol] + glucuronide-thiomethyl-acetaminophen conjugate [extracellular]
   Evidence: PMID 1026559, 11215692 Closed in the default model.

59. uptake of ibuprofen-R into hepatocytes (MAR12742)
   urate [cytosol] + ibuprofen-R [extracellular] <=> urate [extracellular] + ibuprofen-R [cytosol]
   Evidence: PMID 9918568, 21389119, 10462545, 18309312, 12883891

60. thioesterification of ibuprofen_R in hepatocytes (MAR12737), EC 6.2.1.3
   ATP + CoA + ibuprofen-R => AMP + PPi + ibuprofen-CoA-R form  (cytosol)
   Genes: ACSL1
   Evidence: PMID 10725307, 1859831, 8381432, 18988084

61. chiral conversion of R to S form of iburpofen in hepatocytes (MAR12741), EC 5.1.99.4
   ibuprofen-CoA-R form <=> ibuprofen-CoA-S form  (cytosol)
   Genes: AMACR
   Evidence: PMID 8381432, 19949916

62. hydrolysis of ibuprofen-CoA in hepatocytes (MAR12744), EC 3.1.2.2, 3.1.2.27, 3.1.2.-
   H2O + ibuprofen-CoA-S form => CoA + H+ + ibuprofen-S  (cytosol)
   Genes: ACOT8 or ACOT2 or ACOT11 or ACOT4
   Evidence: PMID 9299485

63. biliary excretion of ibuprofen from hepatocytes (MAR12750)
   ATP [cytosol] + H2O [cytosol] + ibuprofen-S [cytosol] => ADP [cytosol] + H+ [cytosol] + Pi [cytosol] + ibuprofen-S [extracellular]
   Evidence: PMID 20032540 Closed in the default model.

64. uptake of ibuprofen-S into hepatocytes (MAR12751)
   urate [cytosol] + ibuprofen-S [extracellular] => urate [extracellular] + ibuprofen-S [cytosol]
   Evidence: PMID 9918568, 21389119, 10462545, 18309312, 12883891 Closed in the default model.

65. passive diffusion of ibuprofen_S (MAR12752)
   ibuprofen-S [extracellular] <=> ibuprofen-S [cytosol]
   Evidence: PMID 20726987

66. IBUP_Sitr (MAR12956)
   ibuprofen-S [cytosol] => ibuprofen-S [endoplasmic reticulum] Closed in the default model.

67. glucuronidation of ibuprofen in hepatocytes (MAR12736), EC 2.4.1.17
   UDP-glucuronate + ibuprofen-S => UDP + ibuprofen acyl glucuronide  (endoplasmic reticulum)
   Genes: UGT2B7 or UGT1A9 or UGT1A3
   Evidence: PMID 21862693, 11154740, 10836148, 20926620 Closed in the default model.

68. IBUPGLUCitr (MAR12957)
   ibuprofen acyl glucuronide [endoplasmic reticulum] => ibuprofen acyl glucuronide [cytosol] Closed in the default model.

69. release of iboprofen acyl glucuronides into the portal blood (MAR12735)
   ATP [cytosol] + H2O [cytosol] + ibuprofen acyl glucuronide [cytosol] => ADP [cytosol] + H+ [cytosol] + Pi [cytosol] + ibuprofen acyl glucuronide [extracellular]
   Evidence: PMID 19889793 Closed in the default model.

70. uptake of ibuprofen acyl glucuronide into hepatocytes (MAR12734)
   ibuprofen acyl glucuronide [extracellular] => ibuprofen acyl glucuronide [cytosol] Closed in the default model.

71. oxidation of S-ibuprofen to 1-hydroxy ibuprofen (MAR12746), EC 1.14.13.-
   H+ + NADPH + O2 + ibuprofen-S => H2O + NADP+ + 1-hydroxy S-ibuprofen  (endoplasmic reticulum)
   Genes: CYP2C9
   Evidence: PMID 12296989 Closed in the default model.

72. glucuronidation of 1-hydroxy ibuprofen (MAR12333), EC 2.4.1.17
   UDP-glucuronate + 1-hydroxy S-ibuprofen => UDP + 1-hydroxy S-ibuprofen-glucuronide  (endoplasmic reticulum)
   Genes: UGT2B7 or UGT1A9 or UGT1A3
   Evidence: PMID 9515184 Closed in the default model.

73. 1HIBUPGLUitr (MAR12882)
   1-hydroxy S-ibuprofen-glucuronide [endoplasmic reticulum] => 1-hydroxy S-ibuprofen-glucuronide [cytosol] Closed in the default model.

74. release of 1-hydroxy S-ibuprofen-glucuronide into hepatic vein (MAR12332)
   1-hydroxy S-ibuprofen-glucuronide [cytosol] => 1-hydroxy S-ibuprofen-glucuronide [extracellular]
   Evidence: PMID 9515184 Closed in the default model.

75. 1HIBUP_Sitr (MAR12881)
   1-hydroxy S-ibuprofen [endoplasmic reticulum] => 1-hydroxy S-ibuprofen [cytosol] Closed in the default model.

76. release of 1-hydroxy-ibuprofen into hepatic vein (MAR12334)
   1-hydroxy S-ibuprofen [cytosol] => 1-hydroxy S-ibuprofen [extracellular]
   Evidence: PMID 9515184 Closed in the default model.

77. oxidation of S-ibuprofen to 2-hydroxy-ibuprofen in heaptocytes (MAR12747), EC 1.14.13.-, 1.14.14.1
   H+ + NADPH + O2 + ibuprofen-S => H2O + NADP+ + 2-hydroxy-S-ibuprofen  (endoplasmic reticulum)
   Genes: CYP2C9 or CYP2C8 or CYP3A4 or CYP2C19
   Evidence: PMID 9296349, 12296989, 18787056 Closed in the default model.

78. glucuronidation of S-2-hydroxy ibuprofen (MAR12355), EC 2.4.1.17
   UDP-glucuronate + 2-hydroxy-S-ibuprofen => UDP + 2-hydroxy S-ibuprofen-glucuronide  (endoplasmic reticulum)
   Genes: UGT2B7 or UGT1A9 or UGT1A3
   Evidence: PMID 9515184 Closed in the default model.

79. 2HIBUPGLUC_Sitr (MAR12888)
   2-hydroxy S-ibuprofen-glucuronide [endoplasmic reticulum] => 2-hydroxy S-ibuprofen-glucuronide [cytosol] Closed in the default model.

80. release of 2-hydroxy S-ibuprofen-glucuronide into hepatic vein (MAR12353)
   2-hydroxy S-ibuprofen-glucuronide [cytosol] => 2-hydroxy S-ibuprofen-glucuronide [extracellular]
   Evidence: PMID 9515184 Closed in the default model.

81. 2HIBUP_Sitr (MAR12887)
   2-hydroxy-S-ibuprofen [endoplasmic reticulum] => 2-hydroxy-S-ibuprofen [cytosol] Closed in the default model.

82. release of S-2-hydroxy-ibuprofen into hepatic vein (MAR12356)
   2-hydroxy-S-ibuprofen [cytosol] => 2-hydroxy-S-ibuprofen [extracellular]
   Evidence: PMID 9515184 Closed in the default model.

83. oxidation of S-ibuprofen to 3-hydroxy-ibuprofen in heaptocytes (MAR12748), EC 1.14.13.-, 1.14.14.1
   H+ + NADPH + O2 + ibuprofen-S => H2O + NADP+ + 3-hydroxy S-ibuprofen  (endoplasmic reticulum)
   Genes: CYP2C9 or CYP2C8 or CYP3A4 or CYP2C19
   Evidence: PMID 9296349, 18787056 Closed in the default model.

84. glucuronidation of S-3-hydroxy ibuprofen (MAR12367), EC 2.4.1.17
   UDP-glucuronate + 3-hydroxy S-ibuprofen => UDP + 3-hydroxy S-ibuprofen-glucuronide  (endoplasmic reticulum)
   Genes: UGT2B7 or UGT1A9 or UGT1A3
   Evidence: PMID 9515184 Closed in the default model.

85. 3HIBUPGLUC_Sitr (MAR12892)
   3-hydroxy S-ibuprofen-glucuronide [endoplasmic reticulum] => 3-hydroxy S-ibuprofen-glucuronide [cytosol] Closed in the default model.

86. release of 3-hydroxy S-ibuprofen-glucuronide into hepatic vein (MAR12365)
   3-hydroxy S-ibuprofen-glucuronide [cytosol] => 3-hydroxy S-ibuprofen-glucuronide [extracellular]
   Evidence: PMID 9515184 Closed in the default model.

87. 3HIBUP_Sitr (MAR13022)
   3-hydroxy S-ibuprofen [endoplasmic reticulum] => 3-hydroxy S-ibuprofen [cytosol] Closed in the default model.

88. release of S-3-hydroxy-ibuprofen into hepatic vein (MAR12368)
   3-hydroxy S-ibuprofen [cytosol] => 3-hydroxy S-ibuprofen [extracellular]
   Evidence: PMID 9515184 Closed in the default model.

89. oxidation of S-3-hydroxy ibuprofen to S-carboxy ibuprofen (MAR12749), EC 1.14.13.-
   O2 + 3-hydroxy S-ibuprofen => H+ + H2O + S-carboxy ibuprofen  (cytosol)
   Genes: CYP2C9
   Evidence: PMID 9515184, 12296989, 9296349 Closed in the default model.

90. release of S-carboxy ibuprofen into hepatic vein (MAR12529)
   S-carboxy ibuprofen [cytosol] => S-carboxy ibuprofen [extracellular]
   Evidence: PMID 9515184 Closed in the default model.

91. CARIBUP_Sitr (MAR12936)
   S-carboxy ibuprofen [cytosol] => S-carboxy ibuprofen [endoplasmic reticulum] Closed in the default model.

92. glucuronidation of S-carboxy ibuprofen (MAR12528), EC 2.4.1.17
   UDP-glucuronate + S-carboxy ibuprofen => UDP + S-carboxy ibuprofen glucuronide  (endoplasmic reticulum)
   Genes: UGT2B7 or UGT1A9 or UGT1A3
   Evidence: PMID 9515184 Closed in the default model.

93. taurine conjugation of S-ibuprofen (MAR12745)
   taurine + ibuprofen-CoA-S form => CoA + H+ + taurine conjugate of S-ibuprofen  (cytosol) Closed in the default model.

94. release of taurine conjugate of S-ibuprofen into hepatic vein (MAR12853)
   taurine conjugate of S-ibuprofen [cytosol] => taurine conjugate of S-ibuprofen [extracellular]
   Evidence: PMID 9515184 Closed in the default model.

95. IBUP_Ritr (MAR12955)
   ibuprofen-R [cytosol] => ibuprofen-R [endoplasmic reticulum] Closed in the default model.

96. oxidation of R-ibuprofen to 2-hydroxy-ibuprofen in heaptocytes (MAR12738), EC 1.14.13.-, 1.14.14.1
   H+ + NADPH + O2 + ibuprofen-R => H2O + NADP+ + 2-hydroxy-R-ibuprofen  (endoplasmic reticulum)
   Genes: CYP2C9 or CYP2C8 or CYP3A4 or CYP2C19
   Evidence: PMID 9296349, 18787056 Closed in the default model.

97. 2HIBUP_Ritr (MAR12886)
   2-hydroxy-R-ibuprofen [endoplasmic reticulum] => 2-hydroxy-R-ibuprofen [cytosol] Closed in the default model.

98. release of R-2-hydroxy-ibuprofen into hepatic vein (MAR12354)
   2-hydroxy-R-ibuprofen [cytosol] => 2-hydroxy-R-ibuprofen [extracellular]
   Evidence: PMID 9515184 Closed in the default model.

99. oxidation of R-ibuprofen to 3-hydroxy-ibuprofen in heaptocytes (MAR12739), EC 1.14.13.-, 1.14.14.1
   H+ + NADPH + O2 + ibuprofen-R => H2O + NADP+ + 3-hydroxy R-ibuprofen  (endoplasmic reticulum)
   Genes: CYP2C9 or CYP2C8 or CYP3A4 or CYP2C19
   Evidence: PMID 9296349, 18787056 Closed in the default model.

100. 3HIBUP_Ritr (MAR12891)
   3-hydroxy R-ibuprofen [endoplasmic reticulum] => 3-hydroxy R-ibuprofen [cytosol] Closed in the default model.

101. release of R-3-hydroxy-ibuprofen into hepatic vein (MAR12366)
   3-hydroxy R-ibuprofen [cytosol] => 3-hydroxy R-ibuprofen [extracellular]
   Evidence: PMID 9515184 Closed in the default model.

102. oxidation of R-3-hydroxy ibuprofen to R-carboxy ibuprofen (MAR12740), EC 1.14.13.-
   O2 + 3-hydroxy R-ibuprofen => H+ + H2O + R-carboxy ibuprofen  (cytosol)
   Genes: CYP2C9
   Evidence: PMID 9515184, 12296989, 9296349 Closed in the default model.

103. release of R-carboxy ibuprofen into hepatic vein (MAR12527)
   R-carboxy ibuprofen [cytosol] => R-carboxy ibuprofen [extracellular]
   Evidence: PMID 9515184 Closed in the default model.

104. passive diffusion of ibuprofen_R (MAR12743)
   ibuprofen-R [extracellular] => ibuprofen-R [cytosol]
   Evidence: PMID 20726987 Closed in the default model.

105. uptake of Losartan-E3174 into hepatocytes via diffusion (MAR12755)
   Losartan-E3174/ losartan-M6 [extracellular] => Losartan-E3174/ losartan-M6 [cytosol]
   Evidence: PMID 16029066 Closed in the default model.

106. efflux of Losartan-N1-glucuronide into hepatic vein (MAR12759)
   Losartan-N1-glucuronide [cytosol] => Losartan-N1-glucuronide [extracellular]
   Evidence: PMID 9918907, 16029066, 9518174, 1352222 Closed in the default model.

107. efflux of Losartan-M1 into hepatic vein (MAR12762)
   Losartan-M1 [cytosol] => Losartan-M1 [extracellular]
   Evidence: PMID 9918907, 16029066, 9518174, 1352222 Closed in the default model.

108. efflux of Losartan-M2 into hepatic vein (MAR12764)
   Losartan-M2 [cytosol] => Losartan-M2 [extracellular]
   Evidence: PMID 9918907, 16029066, 9518174, 1352222 Closed in the default model.

109. efflux of Losartan-M4 (glucuronide derivative) into hepatic vein (MAR12766)
   Losartan-M4 (glucuronide derivative) [cytosol] => Losartan-M4 (glucuronide derivative) [extracellular]
   Evidence: PMID 9918907, 16029066, 9518174, 1352222 Closed in the default model.

110. efflux of Losartan-M5 into hepatic vein (MAR12768)
   Losartan-M5 [cytosol] => Losartan-M5 [extracellular]
   Evidence: PMID 9918907, 16029066, 9518174, 1352222 Closed in the default model.

111. uptake of Losartan-N2-glucuronide / Losartan-M7 into hepatocytes via diffusion (MAR12769)
   Losartan-N2-glucuronide / Losartan-M7 [extracellular] => Losartan-N2-glucuronide / Losartan-M7 [cytosol]
   Evidence: PMID 16029066 Closed in the default model.

112. efflux of N-desmethyl-rosuvastatin into bile (MAR12793)
   ATP [cytosol] + H2O [cytosol] + N-desmethyl-rosuvastatin [cytosol] => ADP [cytosol] + H+ [cytosol] + Pi [cytosol] + N-desmethyl-rosuvastatin [extracellular]
   Genes: ABCG2 Closed in the default model.

113. oxidation of nifepine to nitropyridine metabolite in hepatocytes (MAR12801)
   NADP+ + nifedipine => H+ + NADPH + Nitropyridine metabolite of nifedipine  (cytosol)
   Evidence: PMID 3203042, 12814972, 3609112 Closed in the default model.

114. exit of nitropyridine metabolite of nifedipine into portal vein (MAR12799)
   Nitropyridine metabolite of nifedipine [cytosol] <=> Nitropyridine metabolite of nifedipine [extracellular]
   Evidence: PMID 3203042

115. NFDNPYitr (MAR12971)
   Nitropyridine metabolite of nifedipine [cytosol] <=> Nitropyridine metabolite of nifedipine [endoplasmic reticulum]

116. demethylation of nitropyridine metabolite of nifedipine in hepatocytes (MAR12796)
   SAH + Nitropyridine metabolite of nifedipine => SAM + acid metabolite of nifedipine  (endoplasmic reticulum)
   Evidence: PMID 3203042, 12814972, 3609112

117. oxidation of acid metabolite of nifedipine in hepatocytes (MAR12794), EC 1.14.13.-, 1.14.14.1
   H+ + NADPH + O2 + acid metabolite of nifedipine => H2O + NADP+ + hydroxy metabolite of nifedipine  (endoplasmic reticulum)
   Genes: CYP3A5 or CYP3A4
   Evidence: PMID 3203042, 12814972, 3609112

118. NFDOHitr (MAR12972)
   hydroxy metabolite of nifedipine [endoplasmic reticulum] <=> hydroxy metabolite of nifedipine [cytosol]

119. lactonization of hydroxy metabolite of nifedipine in hepatocytes (MAR12797)
   H+ + hydroxy metabolite of nifedipine => H2O + lactone form of nifedipine  (cytosol)
   Evidence: PMID 3203042, 12814972, 3609112 Closed in the default model.

120. exit of lactone form of nifedipine into portal vein (MAR12798)
   lactone form of nifedipine [cytosol] => lactone form of nifedipine [extracellular]
   Evidence: PMID 3203042 Closed in the default model.

121. exit of hydroxy metabolite of nifedipine into portal vein (MAR12800)
   hydroxy metabolite of nifedipine [cytosol] <=> hydroxy metabolite of nifedipine [extracellular]
   Evidence: PMID 3203042

122. NFDACitr (MAR12999)
   acid metabolite of nifedipine [endoplasmic reticulum] => acid metabolite of nifedipine [cytosol] Closed in the default model.

123. exit of acid metabolite of nifedipine into portal vein (MAR12795)
   acid metabolite of nifedipine [cytosol] => acid metabolite of nifedipine [extracellular]
   Evidence: PMID 3203042 Closed in the default model.

124. efflux of pitavastatin-M3 into bile (MAR12816)
   ATP [cytosol] + H2O [cytosol] + pitavastatin-M3 [cytosol] => ADP [cytosol] + H+ [cytosol] + Pi [cytosol] + pitavastatin-M3 [extracellular]
   Genes: ABCG2 Closed in the default model.

125. efflux of rosuvastatin-5S-lactone into bile (MAR12831)
   ATP [cytosol] + H2O [cytosol] + rosuvastatin-5S-lactone [cytosol] => ADP [cytosol] + H+ [cytosol] + Pi [cytosol] + rosuvastatin-5S-lactone [extracellular]
   Genes: ABCG2 Closed in the default model.

126. conversion of lactone to open acid form of rosuvastatin (MAR12832), EC 3.1.1.81
   2 H2O + rosuvastatin-5S-lactone => 2 H+ + rosuvastatin  (cytosol)
   Genes: PON3
   Evidence: PMID 14693307, 11256847, 22108655, 11950779, 15801541 Closed in the default model.

127. efflux of rosuvastatin by BCRP from the enterocytes into lumen (MAR12828)
   ATP [cytosol] + H2O [cytosol] + rosuvastatin [cytosol] => ADP [cytosol] + H+ [cytosol] + Pi [cytosol] + rosuvastatin [extracellular]
   Genes: ABCG2 Closed in the default model.

128. uptake of rosuvastatin by enterocytes (MAR12835)
   HCO3- [cytosol] + rosuvastatin [extracellular] => HCO3- [extracellular] + rosuvastatin [cytosol]
   Genes: SLCO1A2 or SLCO2B1 Closed in the default model.

129. uptake of 4-hydroxy-atorvastatin-lactone into hepatocytes (MAR12401)
   HCO3- [cytosol] + 4-hydroxy-atorvastatin-lactone / para-hydroxy-atorvastatin lactone [extracellular] <=> HCO3- [extracellular] + 4-hydroxy-atorvastatin-lactone / para-hydroxy-atorvastatin lactone [cytosol]
   Genes: SLCO1B1 or SLCO2B1

130. conversion of 4-hydroxy-atorvastatin-lactone to its acid form in hepatocytes (MAR12393), EC 3.1.1.2
   H2O + 4-hydroxy-atorvastatin-lactone / para-hydroxy-atorvastatin lactone => H+ + 4-hydroxy-atorvastatin-acid / para-hydroxy-atorvastatin acid  (cytosol)
   Genes: PON3
   Evidence: PMID 11038166, 14531725, 11950779 Closed in the default model.

131. efflux of 4-hydroxy-atorvastatin-acid into bile (MAR12394)
   ATP [cytosol] + H2O [cytosol] + 4-hydroxy-atorvastatin-acid / para-hydroxy-atorvastatin acid [cytosol] => ADP [cytosol] + H+ [cytosol] + Pi [cytosol] + 4-hydroxy-atorvastatin-acid / para-hydroxy-atorvastatin acid [extracellular]
   Genes: ABCC2 or ABCB1
   Evidence: PMID 17470524, 16258024 Closed in the default model.

132. uptake of 4-hydroxy-atorvastatin-acid into hepatocytes (MAR12396)
   HCO3- [cytosol] + 4-hydroxy-atorvastatin-acid / para-hydroxy-atorvastatin acid [extracellular] => HCO3- [extracellular] + 4-hydroxy-atorvastatin-acid / para-hydroxy-atorvastatin acid [cytosol]
   Genes: SLCO1B1 or SLCO2B1 Closed in the default model.

133. efflux of 4-hydroxy-atorvastatin-acid into portal blood (MAR12395)
   4-hydroxy-atorvastatin-acid / para-hydroxy-atorvastatin acid [cytosol] => 4-hydroxy-atorvastatin-acid / para-hydroxy-atorvastatin acid [extracellular]
   Evidence: PMID 14531725, 9804052, 12036392, 18720283 Closed in the default model.

134. conversion of 4-hydroxy-atorvastatin-lactone to its acid form in hepatocytes (MAR12398)
   ATP + 4-hydroxy-atorvastatin-acid / para-hydroxy-atorvastatin acid => AMP + PPi + 4-hydroxy-atorvastatin-lactone / para-hydroxy-atorvastatin lactone  (cytosol)
   Evidence: PMID 11038166, 14531725, 11950779 Closed in the default model.

135. efflux of 4-hydroxy-atorvastatin-lactone into bile (MAR12399)
   ATP [cytosol] + H2O [cytosol] + 4-hydroxy-atorvastatin-lactone / para-hydroxy-atorvastatin lactone [cytosol] => ADP [cytosol] + H+ [cytosol] + Pi [cytosol] + 4-hydroxy-atorvastatin-lactone / para-hydroxy-atorvastatin lactone [extracellular]
   Genes: ABCC2 or ABCB1
   Evidence: PMID 17470524, 16258024 Closed in the default model.

136. efflux of 4-hydroxy-atorvastatin-lactone into portal blood (MAR12400)
   4-hydroxy-atorvastatin-lactone / para-hydroxy-atorvastatin lactone [cytosol] => 4-hydroxy-atorvastatin-lactone / para-hydroxy-atorvastatin lactone [extracellular]
   Evidence: PMID 14531725, 9804052, 12036392, 18720283 Closed in the default model.

137. 4HATVLACitr (MAR12905)
   4-hydroxy-atorvastatin-lactone / para-hydroxy-atorvastatin lactone [endoplasmic reticulum] <=> 4-hydroxy-atorvastatin-lactone / para-hydroxy-atorvastatin lactone [cytosol]

138. exit of rosuvastatin into hepatic vein (MAR12834)
   rosuvastatin [cytosol] => rosuvastatin [extracellular]
   Evidence: PMID 11256847, 14693307 Closed in the default model.

139. RSVitr (MAR13018)
   rosuvastatin [cytosol] => rosuvastatin [endoplasmic reticulum] Closed in the default model.

140. demethylation of rosuvastatin in hepatocytes (MAR12792), EC 1.14.13.-
   H+ + NADPH + O2 + 2 SAH + rosuvastatin => H2O2 + NADP+ + 2 SAM + N-desmethyl-rosuvastatin  (endoplasmic reticulum)
   Genes: CYP2C9 or CYP2C19
   Evidence: PMID 14693307, 11256847, 22108655 Closed in the default model.

141. glucuronidation of rosuvastatin in hepatocytes (MAR12829)
   2 UDP-glucuronate + rosuvastatin => 2 UDP + rosuvastatin-glucuronide  (endoplasmic reticulum)
   Evidence: PMID 14693307, 11256847, 22108655 Closed in the default model.